Cardiolipin Biosynthesis CL(11:0/i-15:0/17:0/23:0) (SMP0262315)

Organism: Mus musculus
Category: Metabolite Pathway / Metabolic

Summary
Cardiolipin (CL) is an important component of the inner mitochondrial membrane where it constitutes about 20% of the total lipid composition. It is essential for the optimal function of numerous enzymes that are involved in mitochondrial energy metabolism (Wikipedia). Cardiolipin biosynthesis occurs mainly in the mitochondria, but there also exists an alternative synthesis route for CDP-diacylglycerol that takes place in the endoplasmic reticulum. This second route may supplement this pathway. All membrane-localized enzymes are coloured dark green in the image. First, dihydroxyacetone phosphate (or glycerone phosphate) from glycolysis is used by the cytosolic enzyme glycerol-3-phosphate dehydrogenase [NAD(+)] to synthesize sn-glycerol 3-phosphate. Second, the mitochondrial outer membrane enzyme glycerol-3-phosphate acyltransferase esterifies an acyl-group to the sn-1 position of sn-glycerol 3-phosphate to form 1-acyl-sn-glycerol 3-phosphate (lysophosphatidic acid or LPA). Third, the enzyme 1-acyl-sn-glycerol-3-phosphate acyltransferase converts LPA into phosphatidic acid (PA or 1,2-diacyl-sn-glycerol 3-phosphate) by esterifying an acyl-group to the sn-2 position of the glycerol backbone. PA is then transferred to the inner mitochondrial membrane to continue cardiolipin synthesis. Fourth, magnesium-dependent phosphatidate cytidylyltransferase catalyzes the conversion of PA into CDP-diacylglycerol. Fifth, CDP-diacylglycerol--glycerol-3-phosphate 3-phosphatidyltransferase synthesizes phosphatidylglycerophosphate (PGP). Sixth, phosphatidylglycerophosphatase and protein-tyrosine phosphatase dephosphorylates PGP to form phosphatidylglycerol (PG). Last, cardiolipin synthase catalyzes the synthesis of cardiolipin by transferring a phosphatidyl group from a second CDP-diacylglycerol to PG. It requires a divalent metal cation cofactor.

References
PMID 3027100, PMID 3755721, PMID 3015943, PMID 1721057, PMID 16682971, PMID 16141072